KBase model GCF_000015745.1: Pentose phosphate pathway
Organism: Geobacillus thermodenitrificans NG80-2
18 reactions and 18 genes.
The model file names no subsystems; reactions are grouped by the subsystem or pathway that their identifiers have in BiGG, VMH, KEGG or MetaCyc, so a group may be only a fragment of its pathway.

1. beta-D-Glucose:NAD+ 1-oxoreductase (rxn01108_c0), EC 1.1.1.118, 1.1.1.47
   NAD + beta-D-Glucose <=> NADH + H+ + Gluconolactone  (cytosol)
   Genes: GTNG_RS04940

2. beta-D-Glucose:NADP+ 1-oxoreductase (rxn01109_c0), EC 1.1.1.119, 1.1.1.47
   NADP + beta-D-Glucose <=> NADPH + H+ + Gluconolactone  (cytosol)
   Genes: GTNG_RS04940

3. ATP:D-ribose 5-phosphotransferase (rxn00772_c0), EC 2.7.1.15
   ATP + D-Ribose <=> ADP + H+ + ribose-5-phosphate  (cytosol)
   Genes: GTNG_RS16310

4. D-ribose-5-phosphate aldose-ketose-isomerase (rxn00777_c0), EC 5.3.1.6
   ribose-5-phosphate <=> D-Ribulose5-phosphate  (cytosol)
   Genes: GTNG_RS16980

5. D-Ribulose-5-phosphate 3-epimerase (rxn01116_c0), EC 5.1.3.1
   D-Ribulose5-phosphate <=> D-Xylulose5-phosphate  (cytosol)
   Genes: GTNG_RS05575

6. Sedoheptulose-7-phosphate:D-glyceraldehyde-3-phosphate glycolaldehyde transferase (rxn01200_c0), EC 2.2.1.1
   Glyceraldehyde3-phosphate + Sedoheptulose7-phosphate <=> ribose-5-phosphate + D-Xylulose5-phosphate  (cytosol)
   Genes: GTNG_RS06340

7. ATP:D-ribose-5-phosphate diphosphotransferase (rxn00770_c0), EC 2.7.6.1
   ATP + ribose-5-phosphate <=> AMP + H+ + PRPP  (cytosol)
   Genes: GTNG_RS00280

8. D-Ribose 1,5-phosphomutase (rxn00778_c0), EC 5.4.2.2, 5.4.2.7
   Ribose 1-phosphate <=> ribose-5-phosphate  (cytosol)
   Genes: GTNG_RS11645

9. D-arabino-hex-3-ulose-6-phosphate formaldehyde-lyase (D-ribulose-5-phosphate-forming) (rxn03643_c0), EC 4.1.2.43
   Formaldehyde + D-Ribulose5-phosphate <=> D-arabino-6-Phospho-hex-3-ulose  (cytosol)
   Genes: GTNG_RS07810

10. ATP:2-dehydro-3-deoxy-D-gluconate 6-phosphotransferase (rxn01123_c0), EC 2.7.1.178, 2.7.1.45
   ATP + 2-keto-3-deoxygluconate <=> ADP + H+ + 2-Keto-3-deoxy-6-phosphogluconate  (cytosol)
   Genes: GTNG_RS09690 and GTNG_RS09255

11. 2-dehydro-3-deoxy-D-gluconate-6-phosphate D-glyceraldehyde-3-phosphate-lyase (rxn03884_c0), EC 4.1.2.-, 4.1.2.14
   2-Keto-3-deoxy-6-phosphogluconate <=> Pyruvate + Glyceraldehyde3-phosphate  (cytosol)
   Genes: GTNG_RS09685 and GTNG_RS07800 and GTNG_RS09250

12. sedoheptulose-7-phosphate:D-glyceraldehyde-3-phosphate glyceronetransferase (rxn01333_c0), EC 2.2.1.2
   Glyceraldehyde3-phosphate + Sedoheptulose7-phosphate <=> D-fructose-6-phosphate + D-Erythrose4-phosphate  (cytosol)
   Genes: GTNG_RS17050

13. 2-deoxy-D-ribose-5-phosphate acetaldehyde-lyase (D-glyceraldehyde-3-phosphate-forming) (rxn00784_c0), EC 4.1.2.4
   deoxyribose-5-phosphate <=> Acetaldehyde + Glyceraldehyde3-phosphate  (cytosol)
   Genes: GTNG_RS12575

14. 2-Deoxy-D-ribose 1-phosphate 1,5-phosphomutase (rxn01986_c0), EC 5.4.2.7
   deoxyribose-1-phosphate <=> deoxyribose-5-phosphate  (cytosol)
   Genes: GTNG_RS11645

15. Deoxyribokinase (rxn01987_c0), EC 2.7.1.15
   ADP + H+ + deoxyribose-5-phosphate <=> ATP + Thyminose  (cytosol)
   Genes: GTNG_RS16310

16. ATP:D-Gluconate 6-phosphotransferase (rxn01275_c0), EC 2.7.1.12
   ATP + GLCN <=> ADP + H+ + 6-Phospho-D-gluconate  (cytosol)
   Genes: GTNG_RS09590

17. 6-Phospho-D-gluconate:NADP+ 2-oxidoreductase (decarboxylating) (rxn01115_c0), EC 1.1.1.351, 1.1.1.44
   NADP + 6-Phospho-D-gluconate => NADPH + CO2 + D-Ribulose5-phosphate  (cytosol)
   Genes: GTNG_RS11860

18. beta-D-Glucose-6-phosphate:NADP+ 1-oxoreductase (rxn01975_c0), EC 1.1.1.49
   NADP + beta-D-Glucose 6-phosphate <=> NADPH + H+ + 6-phospho-D-glucono-1-5-lactone  (cytosol)
   Genes: GTNG_RS11740